One subsystem of E_rectale_ATCC33656 (cumbof/muODE), a genome-scale metabolic model of an organism or community that the file does not name: 5 reactions and 1 gene.

1. acyl-CoA oxidase (octadecanoyl-CoA), peroxisomal, EC 1.3.3.6
   H+ + O2 + strcoa → H2O2 + (2E)-Octadecenoyl-CoA  (cytosol)
   Genes: NC_012781_1_589

2. acyl-CoA oxidase (hexadecanoyl-CoA), peroxisomal, EC 1.3.3.6
   O2 + Palmitoyl-CoA → H2O2 + (2E)-Hexadecenoyl-CoA  (cytosol)
   Genes: NC_012781_1_589

3. acyl-CoA oxidase, EC 1.3.3.6
   O2 + Myristoyl-CoA → H2O2 + (2E)-Tetradecenoyl-CoA  (cytosol)
   Genes: NC_012781_1_589

4. acyl-CoA oxidase (dodecanoyl-CoA), peroxisomal, EC 1.3.3.6
   O2 + Lauroyl-CoA → H2O2 + (2E)-Dodecenoyl-CoA  (cytosol)
   Genes: NC_012781_1_589

5. acyl-CoA oxidase (decanoyl-CoA), peroxisomal, EC 1.3.3.6
   O2 + Decanoyl-CoA → H2O2 + (2E)-Decenoyl-CoA  (cytosol)
   Genes: NC_012781_1_589

Subsystem: crotonyl-CoA/ethylmalonyl-CoA/hydroxybutyryl-CoA cycle (engineered)